One subsystem of 382_genome (pavan-kumar-s/community_modelling), a genome-scale metabolic model of an organism or community that the file does not name: 5 reactions and 3 genes.

1. alpha,alpha-Trehalose-6-phosphate phosphoglucohydrolase, EC 3.2.1.93
   H2O + Trehalose 6-phosphate => D-Glucose + D-glucose-6-phosphate  (cytosol)
   Genes: NODE_1_3125676_3124024
   KEGG R00837, R06113; MetaNetX MNXR104925

2. ATP:D-glucose 6-phosphotransferase, EC 2.7.1.1, 2.7.1.2
   D-Glucose + ATP => H+ + ADP + D-glucose-6-phosphate  (cytosol)
   Genes: NODE_1_3699434_3700342 or NODE_1_2378048_2377167
   KEGG R00299; MetaNetX MNXR100612

3. R06113, EC 3.2.1.93
   H2O + Trehalose 6-phosphate => beta-D-Glucose + beta-D-Glucose 6-phosphate  (cytosol)
   Genes: NODE_1_3125676_3124024

4. ATP:beta-D-glucose 6-phosphotransferase, EC 2.7.1.1, 2.7.1.2
   beta-D-Glucose + ATP => H+ + ADP + beta-D-Glucose 6-phosphate  (cytosol)
   Genes: NODE_1_3699434_3700342 or NODE_1_2378048_2377167
   KEGG R01600; MetaNetX MNXR107081

5. ATP:alpha-D-glucose 6-phosphotransferase, EC 2.7.1.1, 2.7.1.2
   ATP + ALPHA-D-GLUCOSE => H+ + ADP + 6-O-phosphonato-alpha-D-glucopyranose  (cytosol)
   Genes: NODE_1_3699434_3700342 or NODE_1_2378048_2377167

Subsystem: trehalose degradation I (low osmolarity)